One subsystem of Genome-scale model of Yarrowia lipolytica W29 (yhong075-sketch/iyali26_gem), a genome-scale metabolic model of Yarrowia lipolytica: 28 reactions and 29 genes.

1. homoserine O-trans-acetylase, EC 2.3.1.31
   acetyl-CoA + L-homoserine => CoA + O-acetyl-L-homoserine  (cytoplasm)
   Genes: YALI1_C33270g [YALI1C33270g] or COBRAProtein427 [YALI1E01235g]
   Rhea 13701, 13702; KEGG R01776; MetaNetX MNXR145261

2. cystathionine gamma-synthase, EC 2.5.1.48
   L-cysteine + O-acetyl-L-homoserine => acetate + L-cystathionine  (cytoplasm)
   Genes: YALI1_D21408g [YALI1D21408g]
   MetaNetX MNXR152930

3. cystathionine b-lyase, EC 4.4.1.8, 4.4.1.13
   H2O + L-cystathionine => pyruvate + ammonium + L-homocysteine  (cytoplasm)
   Genes: YALI1_D00614g [YALI1D00614g]
   Rhea 13965, 13966; KEGG R01286; MetaNetX MNXR96469

4. 5-methyltetrahydropteroyltriglutamate-homocysteine S-methyltransferase, EC 2.1.1.14
   5-methyltetrahydropteroyltri-L-glutamic acid + L-homocysteine => L-methionine + tetrahydropteroyltri-L-glutamic acid  (cytoplasm)
   Genes: COBRAProtein64 [YALI1E15659g]
   Rhea 21196, 21197; KEGG R04405; MetaNetX MNXR145603

5. methionine adenosyltransferase, EC 2.5.1.6
   H2O + L-methionine + ATP + H+_p+1 => phosphate + diphosphate + S-adenosyl-L-methionine  (cytoplasm)
   Genes: YALI1_B19079g [YALI1B19079g]
   Rhea 21080, 21081; KEGG R00177; MetaNetX MNXR198486

6. adenosylmethionine decarboxylase, EC 4.1.1.50
   S-adenosyl-L-methionine => CO2 + S-adenosylmethioninamine  (cytoplasm)
   Genes: COBRAProtein106 [YALI1D09712g] or YALI1_E24149g [YALI1E24149g]
   Rhea 15981, 15982; KEGG R00178; MetaNetX MNXR198598

7. spermidine synthase, EC 2.5.1.16
   S-adenosylmethioninamine + putrescine => 3 H+_p+1 + 5'-S-methyl-5'-thioadenosine + spermidine  (cytoplasm)
   Genes: YALI1_E05701g [YALI1E05701g] or YALI1_E39295g [YALI1E39295g]
   MetaNetX MNXR137342

8. 2-keto-4-methylthiobutyrate transamination, EC 2.6.1.57
   4-methylthio-2-oxobutanoate + L-glutamate + H+_p+1 => 2-oxoglutarate + L-methionine  (cytoplasm)
   MetaNetX MNXR105128

9. 3-sulfino-L-alanine:2-oxoglutarate aminotransferase, EC 2.6.1.1
   H+_p+1 + 2-oxoglutarate + 3-Sulfino-L-alanine => L-glutamate + 3-Sulfinylpyruvate  (cytoplasm)
   Genes: YALI1_B03198g [YALI1B03198g] or YALI1_F36966g [YALI1F36966g]
   Rhea 70295, 70296; KEGG R02619; MetaNetX MNXR147724

10. NO NAME
   H2O + 3-Sulfinylpyruvate => pyruvate + H+_p+1 + sulphite  (cytoplasm)

11. 5-methylthioribose-1-phosphate isomerase, EC 5.3.1.23
   S-methyl-5-thio-alpha-D-ribose 1-phosphate + 2 H+_p+1 <=> S-methyl-5-thio-D-ribulose 1-phosphate  (cytoplasm)
   Genes: COBRAProtein66 [YALI1A16642g]
   Rhea 19989, 19990; KEGG R04420; MetaNetX MNXR188460

12. 5-methylthio-5-deoxy-D-ribulose 1-phosphate dehydratase, EC 4.2.1.109
   S-methyl-5-thio-D-ribulose 1-phosphate => 5-(methylsulfanyl)-2,3-dioxopentyl phosphate + H2O + 2 H+_p+1  (cytoplasm)
   Genes: COBRAProtein65 [YALI1C28497g]
   Rhea 15549, 15550; KEGG R07392; MetaNetX MNXR125830

13. cysteine synthase, EC 2.5.1.47
   hydrogen sulfide + O-acetyl-L-serine + H+_p+1 => acetate + L-cysteine  (cytoplasm)
   Genes: COBRAProtein257 [YALI1E10364g] or YALI1_F18920g [YALI1F18920g] or YALI1_D33380g [YALI1D33380g]
   MetaNetX MNXR180461

14. O-succinylhomoserine lyase (L-cysteine), EC 2.5.1.48, 4.4.1.1, 4.4.1.13
   L-cysteine + O-succinyl-L-homoserine <=> L-cystathionine + succinate  (cytoplasm)
   Genes: YALI1_D00614g [YALI1D00614g] or YALI1_F08705g [YALI1F08705g]
   Rhea 20397, 20398; KEGG R03260; MetaNetX MNXR104380

15. L-Cysteine:oxygen oxidoreductase, EC 1.13.11.20
   oxygen + L-cysteine => H+_p+1 + 3-Sulfino-L-alanine  (cytoplasm)
   Genes: COBRAProtein1042 [YALI1F15367g]
   Rhea 20441, 20442; KEGG R00893; MetaNetX MNXR96993

16. O-acetylhomoserine (thiol)-lyase, EC 2.5.1.49
   O-acetyl-L-homoserine + hydrogen sulfide + H+_p+1 => L-homocysteine + acetate  (cytoplasm)
   Genes: YALI1_D33380g [YALI1D33380g]

17. homocysteine S-methyltransferase, EC 2.1.1.10, 2.1.1.-
   L-homocysteine + S-adenosyl-L-methionine => L-methionine + S-adenosyl-L-homocysteine + H+_p+1  (cytoplasm)
   Genes: YALI1_F32969g [YALI1F32969g]
   Rhea 21820, 21821; KEGG R00650; MetaNetX MNXR198480

18. adenosylhomocysteinase, EC 3.3.1.1, 3.13.2.1
   H2O + S-adenosyl-L-homocysteine => L-homocysteine + adenosine  (cytoplasm)
   Genes: YALI1_F15517g [YALI1F15517g]
   Rhea 21708, 21709; KEGG R00192; MetaNetX MNXR190611

19. L-Cysteine:2-oxoglutarate aminotransferase, EC 2.6.1.1
   2-oxoglutarate + L-cysteine <=> L-glutamate + Mercaptopyruvate  (cytoplasm)
   Genes: YALI1_B03198g [YALI1B03198g] or YALI1_F36966g [YALI1F36966g]
   KEGG R00896; MetaNetX MNXR153292

20. 3-Mercaptopyruvate:cyanide sulfurtransferase, EC 2.8.1.2
   sulphite + Mercaptopyruvate => pyruvate + Thiosulfate  (cytoplasm)
   Genes: YALI1_F30877g [YALI1F30877g]
   MetaNetX MNXR146789

21. O3-acetyl-L-serine:thiosulfate 2-amino-2-carboxyethyltransferase (reducing, L-cysteine-forming); O3-acetyl-L-serine acetate-lyase (thiosulfate-reducing, L-cysteine-forming), EC 2.5.1.47
   O-acetyl-L-serine + Thiosulfate + Thioredoxin => H+_p+1 + acetate + L-cysteine + sulphite + Thioredoxin disulfide  (cytoplasm)
   Genes: YALI1_D33380g [YALI1D33380g] or COBRAProtein257 [YALI1E10364g] or YALI1_F18920g [YALI1F18920g]
   MetaNetX MNXR152927

22. 2,3-diketo-5-methylthio-1-phosphopentane degradation reaction, EC 1.13.11.54, 1.13.11.53, 3.1.3.77
   5-(methylsulfanyl)-2,3-dioxopentyl phosphate + 3 H2O => 3 H+_p+1 + 4-methylthio-2-oxobutanoate + formate + phosphate  (cytoplasm)
   Genes: COBRAProtein11 [YALI1A14287g] and COBRAProtein12 [YALI1D20706g]
   Rhea 27922, 27923; MetaNetX MNXR126322

23. 5'-methylthioadenosine phosphorylase, EC 2.4.2.28
   phosphate + 5'-S-methyl-5'-thioadenosine => adenine + S-methyl-5-thio-alpha-D-ribose 1-phosphate + 2 H+_p+1  (cytoplasm)
   Genes: COBRAProtein56 [YALI1B17871g]
   MetaNetX MNXR188453

24. O-acetylhomoserine (thiol)-lyase, EC 2.5.1.49
   O-acetyl-L-homoserine + methanethiol => L-methionine + acetate  (cytoplasm)
   Genes: YALI1_D33380g [YALI1D33380g]

25. serine O-acetyltransferase, EC 2.3.1.30
   acetyl-CoA + L-serine => CoA + O-acetyl-L-serine  (cytoplasm)
   Rhea 24560, 24561; KEGG R00586; MetaNetX MNXR188826

26. O-succinylhomoserine lyase (elimination), EC 2.5.1.48
   O-succinyl-L-homoserine + H2O => ammonium + 2-oxobutanoate + succinate  (cytoplasm)
   Genes: YALI1_C30440g [YALI1C30440g] or YALI1_D21408g [YALI1D21408g]
   KEGG R00999; MetaNetX MNXR104384 Closed in the default model.

27. L-Serine hydro-lyase, EC 4.3.1.17
   L-serine => H2O + dehydroalanine  (cytoplasm)
   Genes: COBRAProtein470 [YALI1E12987g] or YALI1_B21155g [YALI1B21155g]
   Rhea 40663, 40664; KEGG R00590; MetaNetX MNXR104344

28. L-methionine:oxidized-thioredoxin S-oxidoreductase, EC 1.8.4.13, 1.8.4.14
   Thioredoxin + L-Methionine S-oxide => H2O + L-methionine + Thioredoxin disulfide  (cytoplasm)
   Genes: YALI1_F32534g [YALI1F32534g]
   KEGG R02025; MetaNetX MNXR145592

Subsystem: Cysteine and methionine metabolism